AGORA2 Enterococcus faecalis X98: Valine, leucine, and isoleucine metabolism
Organism: Enterococcus faecalis X98
17 reactions and 11 genes.

reaction | equation | compartment | EC | gene rule | PMID
(S)-2-methylbutanoyl-CoA:enzyme N6-(dihydrolipoyl)lysine S-(2-methylbutanoyl)transferase | 2-methylbutanoyl-CoA(4-) + dihydrolipoamide <=> S-(2-Methylbutanoyl)-dihydrolipoamide + CoA | cytosol | 2.3.1.168 | EFOG_RS15465 | -
3-methylbutanoyl-CoA:enzyme N6-(dihydrolipoyl)lysine | dihydrolipoamide + Isovaleryl-CoA <=> S-(2-Methylbutanoyl)-dihydrolipoamide + CoA | cytosol | 2.3.1.168 | EFOG_RS15465 | -
LPAMMBT2 | 2-Methyl-1-hydroxybutyl-TPP + lipoamide <=> S-(2-Methylbutanoyl)-dihydrolipoamide + Thiamine diphosphate | cytosol | 1.2.4.4 | EFOG_RS15455 and EFOG_RS15460 | -
Branched-chain alpha-keto acid dehydrogenase, E1 component, beta subunit (EC 1.2.4.4) | 3-methyl-2-oxobutanoate + H+ + Thiamine diphosphate => 2-Methyl-1-hydroxypropyl-TPP + CO2 | cytosol | 1.2.4.4 | EFOG_RS15460 and EFOG_RS15455 | -
LPAMMPT | 2-Methyl-1-hydroxypropyl-TPP + lipoamide <=> S-(2-Methylpropanoyl)-dihydrolipoamide + Thiamine diphosphate | cytosol | 1.2.4.4 | EFOG_RS15455 and EFOG_RS15460 | -
2-methylpropanoyl-coa[c]:enzyme N6-(dihydrolipoyl)lysine | dihydrolipoamide + isobutyryl-CoA(4-) <=> S-(2-Methylpropanoyl)-dihydrolipoamide + CoA | cytosol | 2.3.1.168 | EFOG_RS15465 | -
3 methyl 2 oxopentanoate decarboxylase | 3-methyl-2-oxopentanoate + H+ + Thiamine diphosphate => 2-Methyl-1-hydroxybutyl-TPP + CO2 | cytosol | 1.2.4.4 | EFOG_RS15455 and EFOG_RS15460 | -
4-methyl-2-oxopentanoate decarboxylase | 4-methyl-2-oxopentanoate + H+ + Thiamine diphosphate => 3-Methyl-1-hydroxybutyl-TPP + CO2 | cytosol | 1.2.4.4 | EFOG_RS15455 and EFOG_RS15460 | -
LPAMMBT | 3-Methyl-1-hydroxybutyl-TPP + lipoamide <=> S-(3-Methylbutanoyl)-dihydrolipoamide + Thiamine diphosphate | cytosol | 1.2.4.4 | EFOG_RS15455 and EFOG_RS15460 | -
pyruvatethiamin diphosphate acetaldehydetransferase | H+ + Pyruvate + Thiamine diphosphate => CO2 + Hydroxy ethyl Thiamin diphosphate | cytosol | 2.2.1.6 | EFOG_RS17280 or (EFOG_RS16660 and EFOG_RS16655) or WP_002357923.1 | -
Lipoamide synthase | S-Acetyldihydrolipoamide + Thiamine diphosphate => Hydroxy ethyl Thiamin diphosphate + lipoamide | cytosol | 1.2.4.1 | EFOG_RS16655 and EFOG_RS16660 | -
acetolactate synthase | H+ + 2 Pyruvate => (S)-2-Acetolactate + CO2 | cytosol | 2.2.1.6 | WP_002357923.1 | -
(2S)-alpha-Leucine 2,3-aminomutase | L-leucine <=> (3R)-beta-Leucine | cytosol | - | EFOG_RS06405 or WP_002363007.1 | -
Isoleucine Transaminase | 2-Oxoglutarate + L-isoleucine <=> 3-methyl-2-oxopentanoate + L-glutamate | cytosol | 2.6.1.42 | 565641.4.1572_18.peg | -
Leucine Transaminase | 2-Oxoglutarate + L-leucine <=> 4-methyl-2-oxopentanoate + L-glutamate | cytosol | 2.6.1.42, 2.6.1.6, 2.6.1.67 | 565641.4.1572_18.peg | -
Valine Transaminase | 2-Oxoglutarate + L-valine <=> 3-methyl-2-oxobutanoate + L-glutamate | cytosol | 2.6.1.42, 2.6.1.6 | 565641.4.1572_18.peg | -
(2R,3S)-2-methylmalyl-CoA hydro-lyase (2-methylfumaryl-CoA-forming) | L-erythro-3-Methylmalyl-CoA <=> H2O + H+ + Mesaconyl-CoA | cytosol | - | WP_002357164.1 | -

Genes: EFOG_RS15465, EFOG_RS15460, EFOG_RS15455, WP_002357923.1, EFOG_RS17280, EFOG_RS16660, EFOG_RS16655, EFOG_RS06405, WP_002363007.1, 565641.4.1572_18.peg, WP_002357164.1